One subsystem of Model Exported from COBRA Toolbox (hongzhonglu/yeast_GEM_multi_omics_analysis), a genome-scale metabolic model of Saccharomyces cerevisiae S288C: 10 reactions and 7 genes.

- ATP + PRPP -> 5-phosphoribosyl-ATP + diphosphate in the cytoplasm. ATP phosphoribosyltransferase, encoded by HIS1 [YER055C].
- 5-phosphoribosyl-ATP + H2O -> 1-(5-phosphoribosyl)-5'-AMP + diphosphate + H+ in the cytoplasm. phosphoribosyl-ATP pyrophosphatase, encoded by HIS4 [YCL030C].
- 1-(5-phosphoribosyl)-5'-AMP + H2O -> 1-(5-phospho-D-ribosyl)-5-[(5-phospho-D-ribosylamino)methylideneamino]imidazole-4-carboxamide in the cytoplasm. phosphoribosyl-AMP cyclohydrolase, encoded by HIS4 [YCL030C].
- 1-(5-phospho-D-ribosyl)-5-[(5-phospho-D-ribosylamino)methylideneamino]imidazole-4-carboxamide -> 5-[(5-phospho-1-deoxy-D-ribulos-1-ylamino)methylideneamino]-1-(5-phospho-D-ribosyl)imidazole-4-carboxamide in the cytoplasm. 1-(5-phosphoribosyl)-5-[(5-phosphoribosylamino)methylideneamino)imidazole-4-carboxamide isomerase, encoded by HIS6 [YIL020C].
- 5-[(5-phospho-1-deoxy-D-ribulos-1-ylamino)methylideneamino]-1-(5-phospho-D-ribosyl)imidazole-4-carboxamide + L-glutamine -> AICAR + D-erythro-1-(imidazol-4-yl)glycerol 3-phosphate + H+ + L-glutamate in the cytoplasm. Imidazole-glycerol-3-phosphate synthase, encoded by HIS7 [YBR248C].
- D-erythro-1-(imidazol-4-yl)glycerol 3-phosphate -> 3-(imidazol-4-yl)-2-oxopropyl dihydrogen phosphate + H2O in the cytoplasm. imidazoleglycerol-phosphate dehydratase, encoded by HIS3 [YOR202W].
- 3-(imidazol-4-yl)-2-oxopropyl dihydrogen phosphate + L-glutamate -> 2-oxoglutarate + L-histidinol phosphate in the cytoplasm. histidinol-phosphate transaminase, encoded by HIS5 [YIL116W].
- H2O + L-histidinol phosphate -> L-histidinol + phosphate in the cytoplasm. histidinol-phosphatase, encoded by HIS2 [YFR025C].
- H2O + L-histidinol + 2 NAD -> 3 H+ + L-histidine + 2 NADH in the cytoplasm. histidinol dehydrogenase, encoded by HIS4 [YCL030C].
- H2O + raffinose -> D-fructose + melibiose in the cytoplasm. raffinose invertase, no gene assigned. model.S(612,2007) curated (PR #222)

Subsystem: Histidine metabolism